One subsystem of SRR9205756.asm1 (Gibbons-Lab/2021_microbiome_course_data), a genome-scale metabolic model of an organism or community that the file does not name: 46 reactions and 7 genes.
The model file names no subsystems; reactions are grouped by the subsystem or pathway that their identifiers have in BiGG, VMH, KEGG or MetaCyc, so a group may be only a fragment of its pathway.

1. 1,4-alpha-D-glucan transport via diffusion (extracellular to periplasm) irreversible, EC 2.4.1.161
   1,4-alpha-D-glucan [extracellular space] -> 1,4-alpha-D-glucan [periplasm]

2. 2 5 diketo D gluconate transport via diffusion  extracellular to periplasm
   2,5-diketo-D-gluconate [extracellular space] <-> 2,5-diketo-D-gluconate [periplasm]

3. Ketogluconate transport via diffusion  extracellular to periplasm
   2-Dehydro-D-gluconate [extracellular space] <-> 2-Dehydro-D-gluconate [periplasm]

4. 3-methylbutanoic acid transport via diffusion (extracellular to periplasm)
   3-Methylbutanoic acid [extracellular space] <-> 3-Methylbutanoic acid [periplasm]

5. 4 Oxopentanoate transport via diffusion
   4 Oxopentanoate [extracellular space] <-> 4 Oxopentanoate [periplasm]

6. Ampicilin transport  extracellular
   Ampicillin [extracellular space] <-> Ampicillin [periplasm]

7. L Carnosine transport via diffusion  extracellular to periplasm
   L-Carnosine [extracellular space] <-> L-Carnosine [periplasm]

8. Chloramphenicol transport via TolC system
   Chloramphenicol [periplasm] + H+ [periplasm] -> Chloramphenicol [extracellular space] + H+ [cytosol]
   Genes: k141_61_8 or (k141_91_13 and k141_94_29) or (k141_42_26 and k141_91_13 and k141_94_29)

9. Co transport via diffusion (extracellular to periplasm)
   Carbon monoxide [extracellular space] <-> Carbon monoxide [periplasm]
   Genes: none (spontaneous)

10. Doxorubicin transport via TolC system
   Doxorubicin [periplasm] + H+ [periplasm] -> Doxorubicin [extracellular space] + H+ [cytosol]
   Genes: k141_91_13 and k141_94_29

11. Ferric-dicitrate transport via ton system (extracellular)
   Fe(III)dicitrate [extracellular space] + H+ [periplasm] -> Fe(III)dicitrate [periplasm] + H+ [cytosol]
   Genes: k141_82_47

12. Fe-enterobactin transport via ton system (extracellular)
   Fe-enterobactin [extracellular space] + H+ [periplasm] -> Fe-enterobactin [periplasm] + H+ [cytosol]
   Genes: k141_82_57

13. Fusidic acid transport via TolC system
   Fusidic acid [periplasm] + H+ [periplasm] -> Fusidic acid [extracellular space] + H+ [cytosol]
   Genes: k141_91_13 and k141_94_29

14. Glutarate transport via diffusion  extracellular to periplasm
   Glutarate [extracellular space] <-> Glutarate [periplasm]

15. Bicarbonate transport via diffusion (extracellular to periplasm)
   Bicarbonate [extracellular space] <-> Bicarbonate [periplasm]

16. Heptanoate transport via diffusion  extracellular to periplasm
   Heptanoate [extracellular space] -> Heptanoate [periplasm]

17. Maltohexaose transport via diffusion (extracellular to periplasm) irreversible
   Maltohexaose [extracellular space] -> Maltohexaose [periplasm]

18. MaltoseMaltotriose transport via diffusion (extracellular to periplasm) irreversible
   Maltose [extracellular space] -> Maltose [periplasm]

19. 1-O-methyl-Beta-D-glucuronate via diffusion (extracellular)
   1-O-methyl-Beta-D-glucuronate [extracellular space] <-> 1-O-methyl-Beta-D-glucuronate [periplasm]

20. M xylene  outer membrane porin transport
   M-Xylene [extracellular space] <-> M-Xylene [periplasm]

21. Nitrogen exchange, diffusion (extra-organism to periplasm)
   Nitrogen [extracellular space] <-> Nitrogen [periplasm]

22. 1  Phenyldecanoic acid transport via diffusion  extracellular to periplasm
   10 Phenyldecanoic acid [extracellular space] -> 10 Phenyldecanoic acid [periplasm]

23. 7 Phenylheptanoic acid transport via diffusion  extracellular to periplasm
   7 Phenylheptanoic acid [extracellular space] -> 7 Phenylheptanoic acid [periplasm]

24. 6 Phenylhexanoic transport via diffusion  extracellular to periplasm
   6 Phenylhexanoic acid [extracellular space] -> 6 Phenylhexanoic acid [periplasm]

25. 9 Phenylnonanoic acid transport via diffusion  extracellular to periplasm
   9 Phenylnonanoic acid [extracellular space] -> 9 Phenylnonanoic acid [periplasm]

26. 8 Phenyloctanoic acid transport via diffusion  extracellular to periplasm
   8 Phenyloctanoic acid [extracellular space] -> 8 Phenyloctanoic acid [periplasm]

27. 5 Phenylvaleric acid transport via diffusion  extracellular to periplasm
   5 phenylvaleric acid [extracellular space] -> 5 phenylvaleric acid [periplasm]

28. Pentanoate transport via diffusion (extracellular to periplasm)
   Pentanoate [extracellular space] <-> Pentanoate [periplasm]

29. P xylene  outer membrane porin transport
   P-methyltoluene [extracellular space] <-> P-methyltoluene [periplasm]

30. R 3 Hydroxy acid transport diffusion C50  extracellular to periplasm
   3 Hydroxypentanoic acid [periplasm] <-> 3 Hydroxypentanoic acid [extracellular space]

31. R 3 Hydroxy acid transport diffusion C70  extracellular to periplasm
   3 hydroxyheptanoic acid [periplasm] <-> 3 hydroxyheptanoic acid [extracellular space]

32. R 3 Hydroxyphenyl acid transport diffusion C100  extracellularperiplasm
   3 Hydroxy 10 phenyldecanoic acid [periplasm] <-> 3 Hydroxy 10 phenyldecanoic acid [extracellular space]

33. R 3 Hydroxyphenyl acid transport diffusion C50  extracellularperiplasm
   3 Hydroxy 5 phenylpentanoic acic [periplasm] <-> 3 Hydroxy 5 phenylpentanoic acic [extracellular space]

34. R 3 Hydroxyphenyl acid transport diffusion C60  extracellularperiplasm
   3 Hydroxy 6 phenylhexanoic acid [periplasm] <-> 3 Hydroxy 6 phenylhexanoic acid [extracellular space]

35. R 3 Hydroxyphenyl acid transport diffusion C70  extracellularperiplasm
   3 Hydroxy 7 phenylheptanoic acid [periplasm] <-> 3 Hydroxy 7 phenylheptanoic acid [extracellular space]

36. R 3 Hydroxyphenyl acid transport diffusion C80  extracellularperiplasm
   3 Hydroxy 8 phenyloctanoic acid [periplasm] <-> 3 Hydroxy 8 phenyloctanoic acid [extracellular space]

37. R 3 Hydroxyphenyl acid transport diffusion C90  extracellularperiplasm
   3 Hydroxy 9 phenylnonanoic acid [periplasm] <-> 3 Hydroxy 9 phenylnonanoic acid [extracellular space]

38. Salmochelin S4 Fe III transport via ton system extracellular
   H+ [periplasm] + Salmochelin-S4-Fe-III [extracellular space] -> H+ [cytosol] + Salmochelin-S4-Fe-III [periplasm]
   Genes: k141_82_47

39. Siroheme ton dependend transport system  extracellular to periplasm
   H+ [periplasm] + Siroheme [extracellular space] -> H+ [cytosol] + Siroheme [periplasm]
   Genes: k141_84_41

40. Trinitrotoluene transport via diffusion  extracellular to periplasm  irreversible
   2 4 6 Trinitrotoluene [extracellular space] -> 2 4 6 Trinitrotoluene [periplasm]

41. Toluene  outer membrane porin transport
   Toluene [extracellular space] <-> Toluene [periplasm]

42. Tetracycline transport via TolC system
   H+ [periplasm] + Tetracycline [periplasm] -> H+ [cytosol] + Tetracycline [extracellular space]
   Genes: k141_61_8 or (k141_91_13 and k141_94_29) or (k141_42_26 and k141_91_13 and k141_94_29)

43. Novobiocin transport via diffusion (extracellular to periplasm)
   Novobiocin [extracellular space] <-> Novobiocin [periplasm]
   Genes: none (spontaneous)

44. Novobiocin transport via TolC system
   H+ [periplasm] + Novobiocin [periplasm] -> H+ [cytosol] + Novobiocin [extracellular space]
   Genes: k141_91_13 and k141_94_29

45. Protoheme transport irreversible out via diffusion (periplasm to extracellular)
   Protoheme [periplasm] -> Protoheme [extracellular space]

46. Heme ton dependend transport system  extracellular to periplasm
   H+ [periplasm] + Protoheme [extracellular space] -> H+ [cytosol] + Protoheme [periplasm]
   Genes: k141_84_41

Subsystem: Transport, Outer Membrane